One subsystem of Pantoea.dispersa_17_model (LanCong07/maize), a genome-scale metabolic model of Pantoea dispersa: 13 reactions and 1 gene.
The model file names no subsystems; reactions are grouped by the subsystem or pathway that their identifiers have in BiGG, VMH, KEGG or MetaCyc, so a group may be only a fragment of its pathway.

1. Murein D,D-endopeptidase (murein3px4p) (periplasm)
   H2O + Two disacharide linked murein units, tripeptide crosslinked tetrapeptide (A2pm->D-ala) (middle of chain) => Two linked disacharide tetrapeptide and tripeptide murein units (uncrosslinked, middle of chain)  (periplasm)

2. Murein lytic transglycosylase (murein4p3p) (periplasm)
   Two linked disacharide tetrapeptide and tripeptide murein units (uncrosslinked, middle of chain) => N-Acetyl-D-glucosamine(anhydrous)N-Acetylmuramyl-tripeptide + N-Acetyl-D-glucosamine(anhydrous)N-Acetylmuramyl-tetrapeptide  (periplasm)
   Genes: bin3_SPAdes_re_assembly_contigs_fa_1

3. N-Acetyl-D-glucosamine(anhydrous)N-Acetylmuramyl-tripeptide amidase (periplasm)
   N-Acetyl-D-glucosamine(anhydrous)N-Acetylmuramyl-tripeptide + H2O => L-alanine-D-glutamate-meso-2,6-diaminoheptanedioate + N-Acetyl-D-glucosamine(anhydrous)N-Acetylmuramic acid  (periplasm)

4. Tripeptide (LalaDgluMdap) transport via ABC system (periplasm)
   L-alanine-D-glutamate-meso-2,6-diaminoheptanedioate [periplasm] + ATP [cytosol] + H2O [cytosol] => L-alanine-D-glutamate-meso-2,6-diaminoheptanedioate [cytosol] + ADP [cytosol] + H+ [cytosol] + Phosphate [cytosol]

5. UDP-N-acetylmuramate:L-alanyl-gamma-D-glutamyl-meso-diaminopimelate ligase
   L-alanine-D-glutamate-meso-2,6-diaminoheptanedioate + ATP + UDP-N-acetylmuramate => ADP + H+ + Phosphate + UDP-N-acetylmuramoyl-L-alanyl-D-gamma-glutamyl-meso-2,6-diaminopimelate  (cytosol)

6. N-Acetyl-D-glucosamine(anhydrous)N-Acetylmuramyl-tetrapeptide amidase (periplasm)
   N-Acetyl-D-glucosamine(anhydrous)N-Acetylmuramyl-tetrapeptide + H2O => L-alanine-D-glutamate-meso-2,6-diaminoheptanedioate-D-alanine + N-Acetyl-D-glucosamine(anhydrous)N-Acetylmuramic acid  (periplasm)

7. Tetrapeptide L,D-carboxypeptidase (periplasm)
   L-alanine-D-glutamate-meso-2,6-diaminoheptanedioate-D-alanine + H2O => L-alanine-D-glutamate-meso-2,6-diaminoheptanedioate + D-Alanine  (periplasm)

8. Murein D,D-endopeptidase (murein4px4px4p) (periplasm)
   H2O + Three disacharide linked murein units (tetrapeptide crosslinked tetrapeptide (A2pm->D-ala) & tetrapeptide corsslinked tetrapeptide (A2pm->D-ala)) (middle of chain) => Three disacharide linked murein units (tetrapeptide crosslinked tetrapeptide (A2pm->D-ala), one uncrosslinked tetrapaptide) (middle of chain)  (periplasm)

9. Murein lytic transglycosylase (murein4px4p4p) (periplasm)
   Three disacharide linked murein units (tetrapeptide crosslinked tetrapeptide (A2pm->D-ala), one uncrosslinked tetrapaptide) (middle of chain) => N-Acetyl-D-glucosamine(anhydrous)N-Acetylmuramyl-tetrapeptide + Two disacharide linked murein units, tetrapeptide corsslinked tetrapeptide (A2pm->D-ala) (middle of chain)  (periplasm)
   Genes: bin3_SPAdes_re_assembly_contigs_fa_1

10. Murein D,D-endopeptidase (murein4px4p) (periplasm)
   H2O + Two disacharide linked murein units, tetrapeptide corsslinked tetrapeptide (A2pm->D-ala) (middle of chain) => Two linked disacharide tetrapeptide murein units (uncrosslinked, middle of chain)  (periplasm)

11. Murein lytic transglycosylase (murein4p4p) (periplasm)
   Two linked disacharide tetrapeptide murein units (uncrosslinked, middle of chain) => 2 N-Acetyl-D-glucosamine(anhydrous)N-Acetylmuramyl-tetrapeptide  (periplasm)
   Genes: bin3_SPAdes_re_assembly_contigs_fa_1

12. Murein L,D-endopeptidase (murein3px3p) (periplasm)
   H2O + Two disacharide linked murein units, tripeptide crosslinked tripeptide (A2pm->A2pm) (middle of chain) => Two linked disacharide tripeptide murein units (uncrosslinked, middle of chain)  (periplasm)

13. Murein lytic transglycosylase (murein3p3p) (periplasm)
   Two linked disacharide tripeptide murein units (uncrosslinked, middle of chain) => 2 N-Acetyl-D-glucosamine(anhydrous)N-Acetylmuramyl-tripeptide  (periplasm)
   Genes: bin3_SPAdes_re_assembly_contigs_fa_1

Subsystem: Murein Recycling